One subsystem of AGORA 1.03 Clostridium leptum DSM 753, a genome-scale metabolic model of Clostridium leptum DSM 753: 4 reactions and 2 genes.

1. Arogenate dehydrogenase (NAD+)
   L-Arogenate + NAD+ ⇌ CO2 + NADH + L-tyrosine  (cytosol)
   Genes: 428125.8.peg.2915

2. Tyrosine Transaminase, EC 2.6.1.1, 2.6.1.5, 2.6.1.57
   2-Oxoglutarate + L-tyrosine ⇌ 3-(4-hydroxyphenyl)pyruvate + L-glutamate(1-)  (cytosol)
   Genes: 428125.8.peg.2304

3. prephenate dehydrogenase, EC 1.3.1.12
   NAD+ + Prephenate → 3-(4-hydroxyphenyl)pyruvate + CO2 + NADH  (cytosol)
   Genes: 428125.8.peg.2915

4. PrephenateNADP+ oxidoreductase(decarboxylating), EC 1.3.1.13
   NADP+ + Prephenate → 3-(4-hydroxyphenyl)pyruvate + CO2 + NADPH  (cytosol)
   Genes: 428125.8.peg.2915

Subsystem: Tyrosine metabolism